A KEGG organism pathway
Organism: Pasteurella multocida subsp. multocida HN06 (Prokaryotes > Bacteria > other Gammaproteobacteria > Pasteurella)
Genes are placed on KEGG's reference pathway by orthology. The organism may not use every step.

[Interactions and regulation (reference wiring, genes placed by orthology)]
- Orthophosphate is linked to the complex of pstB + pstA + pstC + pstS (relation type not given).
- Capsular polysaccharide is linked to the complex of hexB + hexA + hexC (relation type not given).
- 4-Amino-5-hydroxymethyl-2-methylpyrimidine/N-Formyl-4-amino-5-aminomethyl-2-methylpyrimidine is linked to the complex of thiZ + thiX + thiY (relation type not given).
- L-Arginine is linked to the complex of artP + artQ + artM + artI (relation type not given).
- Spermidine/Putrescine is linked to the complex of potA + potB + potC + potD1/potD2/potD3 (relation type not given).
- Thiamine is linked to the complex of thiQ + thiP + tbpA (relation type not given).
- Fe3+ is linked to the complex of afuC/potA/fbpC2 + afuB/afuB2 + afuA/PMCN06_1097 [afuA] (relation type not given).
- Molybdate is linked to the complex of modF + afuC/modC + modB + modA (relation type not given).
- Lipoprotein is linked to the complex of lolD + lolC (relation type not given).
- Lipopolysaccharide is linked to the complex of lptB + lptG + lptF (relation type not given).
- Heme is linked to the complex of ccmA + ccmB + ccmC (relation type not given).
- D-Methionine is linked to the complex of metN + metI + metQ (relation type not given).
- Oligopeptide is linked to the complex of oppF + oppD + oppC + oppB + oppA (relation type not given).
- Dipeptide/Heme/5-Aminolevulinate is linked to the complex of dppF + dppD + dppC + dppB + dppA (relation type not given).
- Fe(III)dicitrate is linked to the complex of fecB + fepD + fepC (relation type not given).
- Phospholipid is linked to the complex of PMCN06_1127 [mlaF] + PMCN06_1126 [mlaE] + PMCN06_1124 [mlaC] + PMCN06_1125 [mlaD] + PMCN06_1123 [mlaB] (relation type not given).
- Zinc cation is linked to the complex of znuC + znuB + znuA (relation type not given).
- Fe2+/Manganese is linked to the complex of sitB + sitD + sitC + sitA (relation type not given).
- Methyl beta-D-galactoside is linked to the complex of mglA + mglC + mglB (relation type not given).
- D-Xylose is linked to the complex of xylG + xylH + xylF (relation type not given).
- AI-2/D-Ribose/D-Xylose is linked to the complex of rbsA/mglA + rbsC + rbsB/PMCN06_1913 [rbsB] (relation type not given).
- AI-2 is linked to the complex of lsrA + lsrD + lsrC + lsrB (relation type not given).

[Genes]
- thiY (PMCN06_1928): ABC superfamily ATP binding cassette transporter, binding protein [K15598]
- thiX (PMCN06_1930): ABC superfamily ATP binding cassette transporter, membrane protein [K15599]
- thiZ (PMCN06_1931): ABC superfamily ATP binding cassette transporter, ABC protein [K15600]
- modA (PMCN06_0016): molybdate transport system substrate-binding protein [K02020]
- modA (PMCN06_0120): molybdate transport system substrate-binding protein [K02020]
- modA (PMCN06_0807): molybdate ABC superfamily ATP binding cassette transporter, binding protein [K02020]
- modB (PMCN06_0119): molybdate transport system permease protein [K02018]
- modB (PMCN06_0806): molybdate ABC transporter permease protein [K02018]
- afuC (PMCN06_0118): iron(III) transport system ATP-binding protein [K02017; EC 7.3.2.5]
- modC (PMCN06_0805): molybdate transporter ATP-binding protein [K02017; EC 7.3.2.5]
- modF (PMCN06_0968): putative molybdenum transport ATP-binding protein ModF [K05776]
- afuA (PMCN06_0276): iron(III) transport system substrate-binding protein [K02012]
- afuA (PMCN06_0279): iron(III) transport system substrate-binding protein [K02012]
- PMCN06_1097: iron (Fe3+) ABC superfamily ATP binding cassette transporter, binding protein [K02012]
- afuA (PMCN06_1257): periplasmic iron-binding protein [K02012]
- afuA (PMCN06_1721): extracellular solute-binding protein [K02012]
- afuB (PMCN06_0275): iron(III) transport system permease protein [K02011]
- afuB (PMCN06_1258): iron-uptake permease inner membrane protein [K02011]
- afuB2 (PMCN06_1719): Fe(3+) ions transport system permease protein AfuB-2 [K02011]
- afuC (PMCN06_0274): ferric transporter ATP-binding subunit [K02010; EC 7.2.2.7]
- afuC (PMCN06_1259): iron(III) ABC transporter ATP-binding protein [K02010; EC 7.2.2.7]
- potA (PMCN06_1718): ABC-type spermidine/putrescine transport system [K02010; EC 7.2.2.7]
- fbpC2 (PMCN06_1720): Fe(3+) ions import ATP-binding protein FbpC [K02010; EC 7.2.2.7]
- tbpA (PMCN06_0395): thiamine transport system substrate-binding protein [K02064]
- thiP (PMCN06_0396): thiamine transport system permease protein [K02063]
- thiQ (PMCN06_0397): thiamine transport system ATP-binding protein [K02062; EC 7.6.2.15]
- potD1 (PMCN06_1032): spermidine/putrescine-binding periplasmic protein PotD1 [K11069]
- potD2 (PMCN06_1033): spermidine/putrescine-binding periplasmic protein PotD2 [K11069]
- potD3 (PMCN06_1641): spermidine/putrescine-binding periplasmic protein PotD3 [K11069]
- potC (PMCN06_1031): spermidine/putrescine ABC transporter membrane protein [K11070]
- potB (PMCN06_1030): spermidine/putrescine ABC transporter membrane protein [K11071]
- potA (PMCN06_1029): putrescine/spermidine ABC transporter ATPase protein [K11072; EC 7.6.2.11]
- PMCN06_1124: toluene tolerance efflux ABC superfamily ATP binding cassette transporter, binding protein [K07323]
- PMCN06_1125: toluene tolerance efflux ABC superfamily ATP binding cassette transporter, binding protein [K02067]
- PMCN06_1126: toluene tolerance efflux ABC superfamily ATP binding cassette transporter, membrane protein [K02066]
- PMCN06_1123: hypothetical protein [K07122]
- PMCN06_1127: toluene tolerance efflux ABC superfamily ATP binding cassette transporter, ABC protein [K02065]
- rbsB (PMCN06_1149): D-ribose transporter subunit RbsB [K10439]
- rbsB (PMCN06_1634): ribose ABC superfamily ATP binding cassette transporter, binding protein [K10439]
- PMCN06_1913: ribose ABC superfamily ATP binding cassette transporter, binding protein [K10439]
- rbsB (PMCN06_1992): ribose ABC superfamily ATP binding cassette transporter, binding protein [K10439]
- rbsC (PMCN06_1148): ribose ABC transporter permease protein [K10440]
- rbsC (PMCN06_1635): ribose ABC superfamily ATP binding cassette transporter, permease protein [K10440]
- rbsC (PMCN06_1914): ribose ABC superfamily ATP binding cassette transporter [K10440]
- rbsC (PMCN06_1994): RbsC [K10440]
- rbsA (PMCN06_1147): D-ribose transporter ATP binding protein [K10441; EC 7.5.2.7]
- rbsA (PMCN06_1636): ribose ABC superfamily ATP binding cassette transporter, ABC protein [K10441; EC 7.5.2.7]
- mglA (PMCN06_1915): ribose ABC superfamily ATP binding cassette transporter [K10441; EC 7.5.2.7]
- rbsA (PMCN06_1993): galactoside ABC superfamily ATP binding cassette transporter, ABC protein [K10441; EC 7.5.2.7]
- rbsD (PMCN06_1146): D-ribose pyranase [K06726; EC 5.4.99.62]
- mglB (PMCN06_0191): methyl-galactoside transport system substrate-binding protein [K10540]
- mglC (PMCN06_0189): beta-methylgalactoside transporter inner membrane component [K10541]
- mglA (PMCN06_0190): galactose/methyl galaxtoside transporter ATP-binding protein [K10542; EC 7.5.2.11]
- xylF (PMCN06_1625): D-xylose-binding periplasmic protein [K10543]
- xylH (PMCN06_1627): xylose transport system permease protein XylH [K10544]
- xylG (PMCN06_1626): xylose import ATP-binding protein XylG [K10545; EC 7.5.2.10]
- pstS (PMCN06_0456): Phosphate-binding protein pstS [K02040]
- pstC (PMCN06_0455): phosphate ABC superfamily ATP binding cassette transporter, permease protein [K02037]
- pstA (PMCN06_0454): phosphate transporter permease subunit PtsA [K02038]
- pstB (PMCN06_0453): phosphate transporter ATP-binding protein [K02036; EC 7.3.2.1]
- artI (PMCN06_1179): arginine ABC superfamily ATP binding cassette transporter, binding protein [K09997]
- artM (PMCN06_1177): arginine transporter permease subunit ArtM [K09998]
- artQ (PMCN06_1178): arginine transporter permease subunit ArtQ [K09999]
- artP (PMCN06_1180): arginine transporter ATP-binding subunit [K10000; EC 7.4.2.1]
- metQ (PMCN06_2042): D-methionine-binding lipoprotein MetQ [K02073]
- metI (PMCN06_2043): D-methionine transport system permease protein MetI [K02072]
- metN (PMCN06_2044): methionine import ATP-binding protein MetN [K02071]
- oppA (PMCN06_1461): oligopeptide ABC superfamily ATP binding cassette transporter, binding protein [K15580]
- oppB (PMCN06_1462): oligopeptide transporter permease [K15581]
- oppC (PMCN06_1463): oligopeptide ABC superfamily ATP binding cassette transporter, permease protein [K15582]
- oppD (PMCN06_1464): oligopeptide transporter ATP-binding component [K15583]
- oppF (PMCN06_1465): GTPase EngB [K10823]
- dppA (PMCN06_0622): Heme-binding protein A [K12368]
- dppA (PMCN06_1057): dipeptide ABC superfamily ATP binding cassette transporter, binding protein [K12368]
- dppB (PMCN06_1056): dipeptide ABC superfamily ATP binding cassette transporter, permease protein [K12369]
- dppC (PMCN06_1055): dipeptide ABC superfamily ATP binding cassette transporter, membrane protein [K12370]
- dppD (PMCN06_1054): dipeptide transporter ATP-binding subunit [K12371]
- dppF (PMCN06_1053): dipeptide transporter ATP-binding subunit [K12372]
- sapA (PMCN06_0989): peptide ABC superfamily ATP binding cassette transporter, binding protein [K19226]
- sapB (PMCN06_0990): ABC-type antimicrobial peptide transport system [K19227]
- sapC (PMCN06_0991): ABC-type antimicrobial peptide transport system [K19228]
- sapD (PMCN06_0992): ABC-type antimicrobial peptide transport system [K19229]
- sapF (PMCN06_0993): ABC-type antimicrobial peptide transport system [K19230]
- fecB (PMCN06_1172): iron-dicitrate transporter substrate-binding subunit [K23181]
- fepD (PMCN06_1174): iron-dicitrate transporter subunit FecD [K23182]
- fepD (PMCN06_1173): iron-dicitrate transporter permease subunit [K23183]
- fepC (PMCN06_1175): iron-dicitrate transporter ATP-binding subunit [K23184; EC 7.2.2.18]
- znuA (PMCN06_0307): high-affinity zinc transporter periplasmic component [K09815]
- znuB (PMCN06_1052): zinc ABC superfamily ATP binding cassette transporter, membrane protein [K09816]
- znuC (PMCN06_1051): Zinc import ATP-binding protein ZnuC [K09817; EC 7.2.2.20]
- sitA (PMCN06_0419): manganese/iron transport system substrate-binding protein [K11604]
- sitC (PMCN06_0417): manganese/iron transport system permease protein [K11605]
- sitD (PMCN06_0416): manganese/iron transport system permease protein [K11606]
- sitB (PMCN06_0418): manganese/iron transport system ATP-binding protein [K11607]
- lsrB (PMCN06_1942): autoinducer 2-binding protein lsrB [K10555]
- lsrC (PMCN06_1940): autoinducer 2 import system permease protein lsrC [K10556]
- lsrD (PMCN06_1941): autoinducer 2 import system permease protein lsrD [K10557]
- lsrA (PMCN06_1939): autoinducer 2 import ATP-binding protein lsrA [K10558]
- hexC (PMCN06_0849): HexC,Capsule polysaccharide export protein [K10107]
- hexB (PMCN06_0850): HexB [K09688]
- hexA (PMCN06_0851): ATP-binding protein [K09689; EC 7.6.2.12]
- lolC (PMCN06_0590): lipoprotein ABC superfamily ATP binding cassette transporter, membrane protein [K09808]
- lolC (PMCN06_0592): outer membrane-specific lipoprotein transporter subunit LolE [K09808]
- lolD (PMCN06_0591): lipoprotein ABC superfamily ATP binding cassette transporter, ABC protein [K09810; EC 7.6.2.-]
- ccmD (PMCN06_1302): heme exporter protein D [K02196]
- ccmC (PMCN06_1303): heme exporter protein CcmC [K02195]
- ccmB (PMCN06_1304): heme exporter protein CcmB [K02194]
- ccmA (PMCN06_1305): heme ABC exporter ATP-binding protein CcmA [K02193; EC 7.6.2.5]
- lptF (PMCN06_1104): inner membrane protein YjgP [K07091]
- lptG (PMCN06_1103): YjgP/YjgQ family membrane protein [K11720]
- lptB (PMCN06_1130): lipopolysaccharide ABC superfamily ATP binding cassette transporter, ABC protein [K06861; EC 7.5.2.5]
- ftsX (PMCN06_1788): cell division protein FtsX [K09811]
- ftsE (PMCN06_1787): cell division ATP-binding protein FtsE [K09812]
- msbA (PMCN06_0938): lipid transporter ATP-binding/permease protein [K11085; EC 7.5.2.6]
- PMCN06_1968: acyl-phosphate glycerol 3-phosphate acyltransferase [K18893]
- cydC (PMCN06_0601): cysteine/glutathione ABC transporter membrane/ATP-binding component [K16012]
- cydD (PMCN06_0602): cysteine/glutathione ABC transporter membrane/ATP-binding component [K16013]
- PMCN06_0234: ABC-type antimicrobial peptide transport system, permease component [K05685; EC 7.6.2.-]
- yddA (PMCN06_0156): ABC superfamily ATP binding cassette transporter, membrane protein [K02471]
- yddA (PMCN06_1269): ABC transporter ATP-binding protein [K02471]

The pathway described above: ABC transporters - Pasteurella multocida subsp. multocida HN06
KEGG pathway pmv02010
Class: Environmental Information Processing > Membrane transport
